Cardiolipin Biosynthesis CL(8:0/12:0/i-16:0/22:0) (SMP0305316)

Organism: Mus musculus
Category: Metabolite Pathway / Metabolic

Summary
Cardiolipin (CL) is an important component of the inner mitochondrial membrane where it constitutes about 20% of the total lipid composition. It is essential for the optimal function of numerous enzymes that are involved in mitochondrial energy metabolism (Wikipedia). Cardiolipin biosynthesis occurs mainly in the mitochondria, but there also exists an alternative synthesis route for CDP-diacylglycerol that takes place in the endoplasmic reticulum. This second route may supplement this pathway. All membrane-localized enzymes are coloured dark green in the image. First, dihydroxyacetone phosphate (or glycerone phosphate) from glycolysis is used by the cytosolic enzyme glycerol-3-phosphate dehydrogenase [NAD(+)] to synthesize sn-glycerol 3-phosphate. Second, the mitochondrial outer membrane enzyme glycerol-3-phosphate acyltransferase esterifies an acyl-group to the sn-1 position of sn-glycerol 3-phosphate to form 1-acyl-sn-glycerol 3-phosphate (lysophosphatidic acid or LPA). Third, the enzyme 1-acyl-sn-glycerol-3-phosphate acyltransferase converts LPA into phosphatidic acid (PA or 1,2-diacyl-sn-glycerol 3-phosphate) by esterifying an acyl-group to the sn-2 position of the glycerol backbone. PA is then transferred to the inner mitochondrial membrane to continue cardiolipin synthesis. Fourth, magnesium-dependent phosphatidate cytidylyltransferase catalyzes the conversion of PA into CDP-diacylglycerol. Fifth, CDP-diacylglycerol--glycerol-3-phosphate 3-phosphatidyltransferase synthesizes phosphatidylglycerophosphate (PGP). Sixth, phosphatidylglycerophosphatase and protein-tyrosine phosphatase dephosphorylates PGP to form phosphatidylglycerol (PG). Last, cardiolipin synthase catalyzes the synthesis of cardiolipin by transferring a phosphatidyl group from a second CDP-diacylglycerol to PG. It requires a divalent metal cation cofactor.

Reactions among these elements
1. Dihydroxyacetone phosphate + NADH => Glycerol 3-phosphate + NAD; catalyst: Glycerol-3-phosphate dehydrogenase [NAD(+)], cytoplasmic (Gpd1)
2. Octanoyl-CoA + Glycerol 3-phosphate => Coenzyme A + LysoPA(8:0/0:0); catalyst: Glycerol-3-phosphate acyltransferase (Gpam)
3. LysoPA(8:0/0:0) + Lauroyl-CoA => Coenzyme A + PA(8:0/12:0); catalyst: 1-Acyl-sn-glycerol-3-phosphate acyltransferase epsilon

Proteins
Glycerol-3-phosphate dehydrogenase [NAD(+)], cytoplasmic (Gpd1, P13707); Glycerol-3-phosphate dehydrogenase [NAD(+)], cytoplasmic (Gpd1, Q5DTS5); 1-Acyl-sn-glycerol-3-phosphate acyltransferase epsilon (Agpat5, Q9D1E8); 1-acyl-sn-glycerol-3-phosphate acyltransferase epsilon (Agpat5, Q8CGN6); Phosphatidate cytidylyltransferase 2 (Cds2, Q99L43); Phosphatidate cytidylyltransferase 2 (Cds2, Q6NSU1); CDP-diacylglycerol--glycerol-3-phosphate 3-phosphatidyltransferase, mitochondrial (Pgs1, Q8BHF7); CDP-diacylglycerol--glycerol-3-phosphate 3-phosphatidyltransferase, mitochondrial (Pgs1, Q8R4R7); Phosphatidylglycerophosphatase and protein-tyrosine phosphatase 1 (Ptpmt1, Q66GT5); Phosphatidylglycerophosphatase and protein-tyrosine phosphatase 1 (Ptpmt1, Q9D622); Glycerol-3-phosphate acyltransferase

Genes in the diagram
Gpam

Metabolites
Coenzyme A; Cytidine monophosphate; Cytidine triphosphate; Dihydroxyacetone phosphate; Glycerol 3-phosphate; Hydrogen Ion; Lauroyl-CoA; LysoPA(8:0/0:0); NAD; NADH; Octanoyl-CoA; PA(8:0/12:0); PG(16:0/16:0); Phosphate; Pyrophosphate; Water

References
PMID 3027100, PMID 3755721, PMID 3015943, PMID 1721057, PMID 16682971, PMID 16141072